A KEGG organism pathway
Organism: Xanthomonas dyei (Prokaryotes > Bacteria > other Gammaproteobacteria > Xanthomonas) (part 1 of 2)
Derived from the reference map by orthology, which does not show that the pathway is active here.

[Reaction sequence 1]
(1) L-Glutamate => L-Glutamyl-tRNA(Glu). tRNA(Glu) + L-Glutamate + ATP <=> L-Glutamyl-tRNA(Glu) + Diphosphate + AMP (R05578, EC 6.1.1.17). Catalysed by glutamyl-tRNA synthetase: gltX (NYR95_15395).
(2) L-Glutamyl-tRNA(Glu) => (S)-4-Amino-5-oxopentanoate. L-Glutamyl-tRNA(Glu) + NADPH + H+ <=> (S)-4-Amino-5-oxopentanoate + tRNA(Glu) + NADP+ (R04109, EC 1.2.1.70). Catalysed by glutamyl-tRNA reductase: hemA (NYR95_05410).
(3) (S)-4-Amino-5-oxopentanoate => 5-Aminolevulinate. 5-Aminolevulinate <=> (S)-4-Amino-5-oxopentanoate (R02272, EC 5.4.3.8). Catalysed by glutamate-1-semialdehyde 2,1-aminomutase: hemL (NYR95_17980).
(4) 5-Aminolevulinate => Porphobilinogen. 2 5-Aminolevulinate <=> Porphobilinogen + 2 H2O (R00036, EC 4.2.1.24). Catalysed by porphobilinogen synthase: hemB (NYR95_21250).
(5) Porphobilinogen => Hydroxymethylbilane. 4 Porphobilinogen + H2O <=> Hydroxymethylbilane + 4 Ammonia (R00084, EC 2.5.1.61). Catalysed by hydroxymethylbilane synthase: hemC (NYR95_03705).
(6) Hydroxymethylbilane => Uroporphyrinogen III. Hydroxymethylbilane <=> Uroporphyrinogen III + H2O (R03165, EC 4.2.1.75). Catalysed by uroporphyrinogen-III synthase: NYR95_01225.
(7) Uroporphyrinogen III => Coproporphyrinogen III. Uroporphyrinogen III <=> Coproporphyrinogen III + 4 CO2 (R03197, EC 4.1.1.37). Catalysed by uroporphyrinogen decarboxylase: hemE (NYR95_07790).
(8) Coproporphyrinogen III => Protoporphyrinogen IX. Coproporphyrinogen III + Oxygen <=> Protoporphyrinogen IX + 2 CO2 + 2 H2O (R03220, EC 1.3.3.3). Catalysed by coproporphyrinogen III oxidase: hemF (NYR95_21625). Alternatively: Coproporphyrinogen III + 2 S-Adenosyl-L-methionine <=> Protoporphyrinogen IX + 2 CO2 + 2 L-Methionine + 2 5'-Deoxyadenosine (R06895, EC 1.3.98.3). Catalysed by oxygen-independent coproporphyrinogen III oxidase: NYR95_22495.
(9) Protoporphyrinogen IX => Protoporphyrin. Protoporphyrinogen IX + 3 Acceptor <=> Protoporphyrin + 3 Reduced acceptor (R12605, EC 1.3.99.-). Catalysed by protoporphyrinogen IX oxidase: NYR95_08535.
(10) Protoporphyrin => Heme. Protoporphyrin + Fe2+ <=> Heme + 2 H+ (R00310, EC 4.98.1.1). Catalysed by protoporphyrin/coproporphyrin ferrochelatase: hemH (NYR95_22265).

[Reaction sequence 2]
(1) GTP => 2,5-Diamino-6-(5-phospho-D-ribosylamino)pyrimidin-4(3H)-one. GTP + 4 H2O <=> Formate + 2,5-Diamino-6-(5-phospho-D-ribosylamino)pyrimidin-4(3H)-one + 2 Orthophosphate (R00425, EC 3.5.4.25). Catalysed by GTP cyclohydrolase II: ribA (NYR95_20090); 3,4-dihydroxy 2-butanone 4-phosphate synthase / GTP cyclohydrolase II: ribB (NYR95_04530).
(2) 2,5-Diamino-6-(5-phospho-D-ribosylamino)pyrimidin-4(3H)-one => 5-Amino-6-(5'-phosphoribosylamino)uracil. 2,5-Diamino-6-(5-phospho-D-ribosylamino)pyrimidin-4(3H)-one + H2O <=> 5-Amino-6-(5'-phosphoribosylamino)uracil + Ammonia (R03459, EC 3.5.4.26). Catalysed by diaminohydroxyphosphoribosylaminopyrimidine deaminase / 5-amino-6-(5-phosphoribosylamino)uracil reductase: ribD (NYR95_04500).
(3) 5-Amino-6-(5'-phosphoribosylamino)uracil => 5-Amino-6-(5'-phospho-D-ribitylamino)uracil. 5-Amino-6-(5'-phospho-D-ribitylamino)uracil + NADP+ <=> 5-Amino-6-(5'-phosphoribosylamino)uracil + NADPH + H+ (R03458, EC 1.1.1.193). Catalysed by diaminohydroxyphosphoribosylaminopyrimidine deaminase / 5-amino-6-(5-phosphoribosylamino)uracil reductase: ribD.
(4) 5-Amino-6-(5'-phospho-D-ribitylamino)uracil => 5-Amino-6-(1-D-ribitylamino)uracil. 5-Amino-6-(5'-phospho-D-ribitylamino)uracil + H2O <=> 5-Amino-6-(1-D-ribitylamino)uracil + Orthophosphate (R07280, EC 3.1.3.104). Catalysed by FMN hydrolase / 5-amino-6-(5-phospho-D-ribitylamino)uracil phosphatase: NYR95_20930.
(5) New starting compound: D-Ribulose 5-phosphate => L-3,4-Dihydroxybutan-2-one 4-phosphate. D-Ribulose 5-phosphate <=> L-3,4-Dihydroxybutan-2-one 4-phosphate + Formate (R07281, EC 4.1.99.12). Catalysed by 3,4-dihydroxy 2-butanone 4-phosphate synthase / GTP cyclohydrolase II: ribB.
(6) 5-Amino-6-(1-D-ribitylamino)uracil + L-3,4-Dihydroxybutan-2-one 4-phosphate => 6,7-Dimethyl-8-(D-ribityl)lumazine. 5-Amino-6-(1-D-ribitylamino)uracil + L-3,4-Dihydroxybutan-2-one 4-phosphate <=> 6,7-Dimethyl-8-(D-ribityl)lumazine + 2 H2O + Orthophosphate (R04457, EC 2.5.1.78). Catalysed by 6,7-dimethyl-8-ribityllumazine synthase: ribH (NYR95_04535).
(7) 6,7-Dimethyl-8-(D-ribityl)lumazine => Riboflavin. 2 6,7-Dimethyl-8-(D-ribityl)lumazine <=> Riboflavin + 5-Amino-6-(1-D-ribitylamino)uracil (R00066, EC 2.5.1.9). Catalysed by riboflavin synthase: NYR95_04525.
(8) Riboflavin => FMN. ATP + Riboflavin <=> ADP + FMN (R00549, EC 2.7.1.26). Catalysed by riboflavin kinase / FMN adenylyltransferase: NYR95_06955.
(9) FMN => FAD. ATP + FMN <=> Diphosphate + FAD (R00161, EC 2.7.7.2). Catalysed by riboflavin kinase / FMN adenylyltransferase: NYR95_06955.

[Reaction sequence 3]
(1) L-Glutamyl-tRNA(Glu) => (S)-4-Amino-5-oxopentanoate. Reaction R04109 (hemA), as in step 2 of reaction sequence 1.
(2) (S)-4-Amino-5-oxopentanoate => 5-Aminolevulinate. Reaction R02272 (hemL), as in step 3 of reaction sequence 1.
(3) 5-Aminolevulinate => Porphobilinogen. Reaction R00036 (hemB), as in step 4 of reaction sequence 1.
(4) Porphobilinogen => Hydroxymethylbilane. Reaction R00084 (hemC), as in step 5 of reaction sequence 1.
(5) Hydroxymethylbilane => Uroporphyrinogen III. Reaction R03165 (NYR95_01225), as in step 6 of reaction sequence 1.
(6) Uroporphyrinogen III => Precorrin 2. 2 S-Adenosyl-L-methionine + Uroporphyrinogen III <=> 2 S-Adenosyl-L-homocysteine + Precorrin 2 (R03194, EC 2.1.1.107). Catalysed by uroporphyrin-III C-methyltransferase / precorrin-2 dehydrogenase / sirohydrochlorin ferrochelatase: cobA (NYR95_17435); uroporphyrin-III C-methyltransferase: NYR95_01220.
(7) Precorrin 2 => Sirohydrochlorin. Precorrin 2 + NAD+ <=> Sirohydrochlorin + NADH + H+ (R03947, EC 1.3.1.76). Catalysed by uroporphyrin-III C-methyltransferase / precorrin-2 dehydrogenase / sirohydrochlorin ferrochelatase: cobA; precorrin-2 dehydrogenase: NYR95_11695.
(8) Sirohydrochlorin => Siroheme. Siroheme + 2 H+ <=> Fe2+ + Sirohydrochlorin (R02864, EC 4.99.1.4). Catalysed by uroporphyrin-III C-methyltransferase / precorrin-2 dehydrogenase / sirohydrochlorin ferrochelatase: cobA.

[Reaction sequence 4 (genes listed for only part of it)]
(1) GTP => Formamidopyrimidine nucleoside triphosphate. GTP + H2O <=> Formamidopyrimidine nucleoside triphosphate (R00428, EC 3.5.4.16). Catalysed by GTP cyclohydrolase IA: folE (NYR95_22670); GTP cyclohydrolase IB: folE2 (NYR95_10370).
(2) Formamidopyrimidine nucleoside triphosphate => 2,5-Diaminopyrimidine nucleoside triphosphate. Formamidopyrimidine nucleoside triphosphate + H2O <=> 2,5-Diaminopyrimidine nucleoside triphosphate + Formate (R05046, EC 3.5.4.16). Catalysed by GTP cyclohydrolase IA: folE; GTP cyclohydrolase IB: folE2.
(3) 2,5-Diaminopyrimidine nucleoside triphosphate <=> 2,5-Diamino-6-(5'-triphosphoryl-3',4'-trihydroxy-2'-oxopentyl)-amino-4-oxopyrimidine (R05048, EC 3.5.4.16). Catalysed by GTP cyclohydrolase IA: folE; GTP cyclohydrolase IB: folE2.
(4) 2,5-Diamino-6-(5'-triphosphoryl-3',4'-trihydroxy-2'-oxopentyl)-amino-4-oxopyrimidine => 7,8-Dihydroneopterin 3'-triphosphate. 7,8-Dihydroneopterin 3'-triphosphate + H2O <=> 2,5-Diamino-6-(5'-triphosphoryl-3',4'-trihydroxy-2'-oxopentyl)-amino-4-oxopyrimidine (R04639, EC 3.5.4.16). Catalysed by GTP cyclohydrolase IA: folE; GTP cyclohydrolase IB: folE2.
(5) 7,8-Dihydroneopterin 3'-triphosphate => Dihydroneopterin phosphate. Reaction R04638. No gene is listed for this step.
(6) Dihydroneopterin phosphate => 7,8-Dihydroneopterin. Reaction R04621. No gene is listed for this step.
- Alternative to steps 5-6: 7,8-Dihydroneopterin 3'-triphosphate => 7,8-Dihydroneopterin. 7,8-Dihydroneopterin 3'-triphosphate + 3 H2O <=> 7,8-Dihydroneopterin + 3 Orthophosphate (R04620, EC 3.1.3.1). Catalysed by alkaline phosphatase: NYR95_14960; alkaline phosphatase D: NYR95_21985.
(7) 7,8-Dihydroneopterin => 6-(Hydroxymethyl)-7,8-dihydropterin. 7,8-Dihydroneopterin <=> Glycolaldehyde + 6-(Hydroxymethyl)-7,8-dihydropterin (R03504, EC 4.1.2.25). Catalysed by 7,8-dihydroneopterin aldolase/epimerase/oxygenase: folB (NYR95_20450).
(8) 6-(Hydroxymethyl)-7,8-dihydropterin => 6-Hydroxymethyl-7,8-dihydropterin diphosphate. ATP + 6-(Hydroxymethyl)-7,8-dihydropterin <=> AMP + 6-Hydroxymethyl-7,8-dihydropterin diphosphate (R03503, EC 2.7.6.3). Catalysed by 2-amino-4-hydroxy-6-hydroxymethyldihydropteridine diphosphokinase: folK (NYR95_04080), folK (NYR95_10385).
(9) From the product of step 7: 6-(Hydroxymethyl)-7,8-dihydropterin => Dihydropteroate. 6-(Hydroxymethyl)-7,8-dihydropterin + 4-Aminobenzoate <=> Dihydropteroate + H2O (R03066, EC 2.5.1.15). Catalysed by dihydropteroate synthase: folP (NYR95_10125).
(10) From the product of step 8: 6-Hydroxymethyl-7,8-dihydropterin diphosphate => Dihydropteroate. 6-Hydroxymethyl-7,8-dihydropterin diphosphate + 4-Aminobenzoate <=> Diphosphate + Dihydropteroate (R03067, EC 2.5.1.15). Catalysed by dihydropteroate synthase: folP.
(11) Dihydropteroate => Dihydrofolate. ATP + Dihydropteroate + L-Glutamate <=> ADP + Orthophosphate + Dihydrofolate (R02237, EC 6.3.2.12, 6.3.2.17). Catalysed by dihydrofolate synthase / folylpolyglutamate synthase: folC (NYR95_05825).
(12) Dihydrofolate <=> Tetrahydrofolate. Tetrahydrofolate + NAD+ <=> Dihydrofolate + NADH + H+ (R00936, EC 1.5.1.3). Catalysed by dihydrofolate reductase: NYR95_04995. Alternatively: Tetrahydrofolate + NADP+ <=> Dihydrofolate + NADPH + H+ (R00939, EC 1.5.1.3). Catalysed by dihydrofolate reductase: NYR95_04995.

[Reaction sequence 5]
(1) UMP <=> UDP. ATP + UMP <=> ADP + UDP (R00158, EC 2.7.4.22). Catalysed by uridylate kinase: pyrH (NYR95_08625).
(2) UDP <=> UTP. ATP + UDP <=> ADP + UTP (R00156, EC 2.7.4.6). Catalysed by nucleoside-diphosphate kinase: ndk (NYR95_11560).
(3) UTP => CTP. ATP + UTP + Ammonia <=> ADP + Orthophosphate + CTP (R00571, EC 6.3.4.2). Catalysed by CTP synthase: NYR95_10040. Alternatively: ATP + UTP + L-Glutamine + H2O <=> ADP + Orthophosphate + CTP + L-Glutamate (R00573, EC 6.3.4.2). Catalysed by CTP synthase: NYR95_10040.
(4) CTP <=> CDP. ATP + CDP <=> ADP + CTP (R00570, EC 2.7.4.6). Catalysed by nucleoside-diphosphate kinase: ndk.

[Reaction sequence 6]
(1) L-Valine <=> 3-Methyl-2-oxobutanoic acid. L-Valine + 2-Oxoglutarate <=> 3-Methyl-2-oxobutanoic acid + L-Glutamate (R01214, EC 2.6.1.42). Catalysed by branched-chain amino acid aminotransferase: NYR95_05325.
(2) 3-Methyl-2-oxobutanoic acid => 2-Dehydropantoate. 5,10-Methylenetetrahydrofolate + 3-Methyl-2-oxobutanoic acid + H2O <=> Tetrahydrofolate + 2-Dehydropantoate (R01226, EC 2.1.2.11). Catalysed by 3-methyl-2-oxobutanoate hydroxymethyltransferase: panB (NYR95_10390).
(3) 2-Dehydropantoate => (R)-Pantoate. (R)-Pantoate + NADP+ <=> 2-Dehydropantoate + NADPH + H+ (R02472, EC 1.1.1.169). Catalysed by 2-dehydropantoate 2-reductase: panE (NYR95_21430).
(4) New starting compound: L-Aspartate => beta-Alanine. L-Aspartate <=> beta-Alanine + CO2 (R00489, EC 4.1.1.11). Catalysed by aspartate 1-decarboxylase: NYR95_10400.
(5) (R)-Pantoate + beta-Alanine => Pantothenate. ATP + (R)-Pantoate + beta-Alanine <=> AMP + Diphosphate + Pantothenate (R02473, EC 6.3.2.1). Catalysed by pantoate--beta-alanine ligase: panC (NYR95_10395).

[Reaction sequence 7]
(1) Pantothenate => D-4'-Phosphopantothenate. ATP + Pantothenate <=> ADP + D-4'-Phosphopantothenate (R03018, EC 2.7.1.33). Catalysed by type III pantothenate kinase: NYR95_21125.
(2) D-4'-Phosphopantothenate => (R)-4'-Phosphopantothenoyl-L-cysteine. CTP + D-4'-Phosphopantothenate + L-Cysteine <=> CMP + Diphosphate + (R)-4'-Phosphopantothenoyl-L-cysteine (R04231, EC 6.3.2.5). Catalysed by phosphopantothenoylcysteine decarboxylase / phosphopantothenate---cysteine ligase: coaBC (NYR95_20680).
(3) (R)-4'-Phosphopantothenoyl-L-cysteine => Pantetheine 4'-phosphate. (R)-4'-Phosphopantothenoyl-L-cysteine <=> Pantetheine 4'-phosphate + CO2 (R03269, EC 4.1.1.36). Catalysed by phosphopantothenoylcysteine decarboxylase / phosphopantothenate---cysteine ligase: coaBC.
(4) Pantetheine 4'-phosphate => Dephospho-CoA. ATP + Pantetheine 4'-phosphate <=> Diphosphate + Dephospho-CoA (R03035, EC 2.7.7.3). Catalysed by pantetheine-phosphate adenylyltransferase: coaD (NYR95_13825).
(5) Dephospho-CoA => CoA. ATP + Dephospho-CoA <=> ADP + CoA (R00130, EC 2.7.1.24). Catalysed by dephospho-CoA kinase: coaE (NYR95_17105).

[Reaction sequence 8]
(1) Pimeloyl-[acyl-carrier protein] => 8-Amino-7-oxononanoate. Pimeloyl-[acyl-carrier protein] + L-Alanine <=> 8-Amino-7-oxononanoate + Acyl-carrier protein + CO2 (R10124, EC 2.3.1.47). Catalysed by 8-amino-7-oxononanoate synthase: bioF (NYR95_02220).
(2) New starting compound: Pimeloyl-CoA => 8-Amino-7-oxononanoate. Pimeloyl-CoA + L-Alanine <=> 8-Amino-7-oxononanoate + CoA + CO2 (R03210, EC 2.3.1.47). Catalysed by 8-amino-7-oxononanoate synthase: bioF.
(3) 8-Amino-7-oxononanoate => 7,8-Diaminononanoate. S-Adenosyl-L-methionine + 8-Amino-7-oxononanoate <=> S-Adenosyl-4-methylthio-2-oxobutanoate + 7,8-Diaminononanoate (R03231, EC 2.6.1.62). Catalysed by adenosylmethionine---8-amino-7-oxononanoate aminotransferase: bioA (NYR95_16100).
(4) 7,8-Diaminononanoate => Dethiobiotin. ATP + 7,8-Diaminononanoate + CO2 <=> ADP + Orthophosphate + Dethiobiotin (R03182, EC 6.3.3.3). Catalysed by dethiobiotin synthetase: bioD (NYR95_18945).
(5) Dethiobiotin => Biotin. Dethiobiotin + Sulfur donor + 2 S-Adenosyl-L-methionine + 2 e- + 2 H+ <=> Biotin + 2 L-Methionine + 2 5'-Deoxyadenosine (R01078, EC 2.8.1.6). Catalysed by biotin synthase: bioB (NYR95_02225).

[Reaction sequence 9]
(1) GTP => (8S)-3',8-Cyclo-7,8-dihydroguanosine 5'-triphosphate. GTP + S-Adenosyl-L-methionine + Reduced acceptor <=> (8S)-3',8-Cyclo-7,8-dihydroguanosine 5'-triphosphate + 5'-Deoxyadenosine + L-Methionine + Acceptor (R09394, EC 4.1.99.22). Catalysed by GTP 3',8-cyclase: moaA (NYR95_06070).
(2) (8S)-3',8-Cyclo-7,8-dihydroguanosine 5'-triphosphate => Precursor Z. (8S)-3',8-Cyclo-7,8-dihydroguanosine 5'-triphosphate + H2O <=> Precursor Z + Diphosphate (R11372, EC 4.6.1.17). Catalysed by cyclic pyranopterin monophosphate synthase: moaC (NYR95_06080).
(3) Precursor Z => Molybdopterin. Precursor Z + 2 Thiocarboxy-[sulfur-carrier protein] <=> Molybdopterin + 2 Sulfur-carrier protein (R09395, EC 2.8.1.12). Catalysed by molybdopterin synthase catalytic subunit: NYR95_06090.
(4) Molybdopterin => Adenylated molybdopterin. ATP + Molybdopterin <=> Diphosphate + Adenylated molybdopterin (R09726, EC 2.7.7.75). Catalysed by molybdopterin adenylyltransferase: moaB (NYR95_05390).
(5) Adenylated molybdopterin => Molybdoenzyme molybdenum cofactor. Adenylated molybdopterin + Molybdate <=> Molybdoenzyme molybdenum cofactor + AMP + H2O (R09735, EC 2.10.1.1). Catalysed by molybdopterin molybdotransferase: NYR95_11595, NYR95_11680.

[Reaction sequence 10]
(1) IMP => N6-(1,2-Dicarboxyethyl)-AMP. GTP + IMP + L-Aspartate <=> GDP + Orthophosphate + N6-(1,2-Dicarboxyethyl)-AMP (R01135, EC 6.3.4.4). Catalysed by adenylosuccinate synthase: NYR95_06380.
(2) N6-(1,2-Dicarboxyethyl)-AMP => AMP. N6-(1,2-Dicarboxyethyl)-AMP <=> Fumarate + AMP (R01083, EC 4.3.2.2). Catalysed by adenylosuccinate lyase: purB (NYR95_09145).
(3) AMP => ADP. ATP + AMP <=> 2 ADP (R00127, EC 2.7.4.3). Catalysed by adenylate kinase: NYR95_18080.
(4) ADP => ATP. ATP + NDP <=> ADP + Nucleoside triphosphate (R00331, EC 2.7.4.6). Catalysed by nucleoside-diphosphate kinase: ndk.

[Reaction sequence 11]
(1) Octanoyl-[acp] => [Lipoyl-carrier protein E2]-N6-octanoyl-L-lysine. Octanoyl-[acp] + Lipoyl-carrier protein E2 <=> [Lipoyl-carrier protein E2]-N6-octanoyl-L-lysine + Acyl-carrier protein (R12427, EC 2.3.1.181). Catalysed by lipoyl(octanoyl) transferase: lipB (NYR95_03990).
(2) [Lipoyl-carrier protein E2]-N6-octanoyl-L-lysine => Enzyme N6-(dihydrolipoyl)lysine. [Lipoyl-carrier protein E2]-N6-octanoyl-L-lysine + [Fe-S] cluster scaffold protein carrying a [4Fe-4S]2+ cluster + 2 S-Adenosyl-L-methionine + 2 Reduced [2Fe-2S] ferredoxin + 8 H+ <=> Enzyme N6-(dihydrolipoyl)lysine + [Fe-S] cluster scaffold protein + 2 Hydrogen sulfide + 4 Fe2+ + 2 L-Methionine + 2 5'-Deoxyadenosine + 2 Oxidized [2Fe-2S] ferredoxin (R12423, EC 2.8.1.8). Catalysed by lipoyl synthase: lipA (NYR95_03995).
(3) From the substrate of step 1: Octanoyl-[acp] => [Glycine cleavage system H]-N6-octanoyl-L-lysine. Octanoyl-[acp] + Glycine cleavage system H <=> [Glycine cleavage system H]-N6-octanoyl-L-lysine + Acyl-carrier protein (R12428, EC 2.3.1.181). Catalysed by lipoyl(octanoyl) transferase: lipB.
(4) [Glycine cleavage system H]-N6-octanoyl-L-lysine => Dihydrolipoylprotein. [Glycine cleavage system H]-N6-octanoyl-L-lysine + [Fe-S] cluster scaffold protein carrying a [4Fe-4S]2+ cluster + 2 S-Adenosyl-L-methionine + 2 Reduced [2Fe-2S] ferredoxin + 8 H+ <=> Dihydrolipoylprotein + [Fe-S] cluster scaffold protein + 2 Hydrogen sulfide + 4 Fe2+ + 2 L-Methionine + 2 5'-Deoxyadenosine + 2 Oxidized [2Fe-2S] ferredoxin (R12424, EC 2.8.1.8). Catalysed by lipoyl synthase: lipA.

[Reaction sequence 12]
(1) L-Glutamate => gamma-L-Glutamyl-L-cysteine. ATP + L-Glutamate + L-Cysteine <=> ADP + Orthophosphate + gamma-L-Glutamyl-L-cysteine (R00894, EC 6.3.2.2). Catalysed by glutamate---cysteine ligase: NYR95_18605.
(2) gamma-L-Glutamyl-L-cysteine => Glutathione. ATP + gamma-L-Glutamyl-L-cysteine + Glycine <=> ADP + Orthophosphate + Glutathione (R00497, EC 6.3.2.3). Catalysed by glutathione synthase: gshB (NYR95_16365).

[Reaction sequence 13 (genes listed for only part of it)]
(1) Cob(II)yrinate a,c diamide => Adenosyl cobyrinate a,c diamide. 2 ATP + 2 Cob(II)yrinate a,c diamide + [Reduced NADPH---hemoprotein reductase] <=> 2 Triphosphate + 2 Adenosyl cobyrinate a,c diamide + [Oxidized NADPH---hemoprotein reductase] (R12184, EC 2.5.1.17). Catalysed by cob(I)alamin adenosyltransferase: NYR95_05035; cob(I)alamin adenosyltransferase: cobO (NYR95_16840).
(2) Adenosyl cobyrinate a,c diamide => Adenosyl cobyrinate hexaamide. Adenosyl cobyrinate a,c diamide + 4 L-Glutamine + 4 ATP + 4 H2O <=> Adenosyl cobyrinate hexaamide + 4 L-Glutamate + 4 Orthophosphate + 4 ADP (R05225, EC 6.3.5.10). Catalysed by adenosylcobyric acid synthase: NYR95_16825.
(3) Adenosyl cobyrinate hexaamide => Adenosyl cobinamide. ATP + Adenosyl cobyrinate hexaamide + (R)-1-Aminopropan-2-ol <=> ADP + Orthophosphate + Adenosyl cobinamide (R07302, EC 6.3.1.10). Catalysed by cobalamin biosynthesis protein CobC: cobD (NYR95_16830); adenosylcobinamide-phosphate synthase: cbiB (NYR95_16835).
(4) Adenosyl cobinamide => Adenosyl cobinamide phosphate. Adenosyl cobinamide + ATP <=> Adenosyl cobinamide phosphate + ADP (R05221, EC 2.7.1.156). Catalysed by adenosylcobinamide kinase / adenosylcobinamide-phosphate guanylyltransferase: cobU (NYR95_16820). Alternatively: Adenosyl cobinamide + GTP <=> Adenosyl cobinamide phosphate + GDP (R06558, EC 2.7.1.156). Catalysed by adenosylcobinamide kinase / adenosylcobinamide-phosphate guanylyltransferase: cobU.
- Alternative to steps 3-4: Adenosyl cobyrinate hexaamide => Adenosyl cobinamide phosphate. Adenosyl cobyrinate hexaamide + D-1-Aminopropan-2-ol O-phosphate + ATP <=> Adenosyl cobinamide phosphate + ADP + Orthophosphate (R06529, EC 6.3.1.10). Catalysed by cobalamin biosynthesis protein CobC: cobD; adenosylcobinamide-phosphate synthase: cbiB.
(5) Adenosyl cobinamide phosphate => Adenosine-GDP-cobinamide. Adenosyl cobinamide phosphate + GTP <=> Adenosine-GDP-cobinamide + Diphosphate (R05222, EC 2.7.7.62). Catalysed by adenosylcobinamide kinase / adenosylcobinamide-phosphate guanylyltransferase: cobU.
(6) New starting compound: Dimethylbenzimidazole => N1-(5-Phospho-alpha-D-ribosyl)-5,6-dimethylbenzimidazole. Nicotinate D-ribonucleotide + Dimethylbenzimidazole <=> Nicotinate + N1-(5-Phospho-alpha-D-ribosyl)-5,6-dimethylbenzimidazole + H+ (R04148, EC 2.4.2.21). Catalysed by nicotinate-nucleotide--dimethylbenzimidazole phosphoribosyltransferase: cobT (NYR95_16815).
(7) N1-(5-Phospho-alpha-D-ribosyl)-5,6-dimethylbenzimidazole => alpha-Ribazole. Reaction R04594. No gene is listed for this step.
(8) Adenosine-GDP-cobinamide + alpha-Ribazole => Cobamide coenzyme. Cobamide coenzyme + GMP <=> Adenosine-GDP-cobinamide + alpha-Ribazole (R05223, EC 2.7.8.26). Catalysed by adenosylcobinamide-GDP ribazoletransferase: NYR95_16805.

This pathway is Biosynthesis of cofactors - Xanthomonas dyei.
KEGG pathway xdy01240
Class: Pathway map
